One subsystem of Unconfirmed_Organism:_Clostridioides_difficile_630_SEED_model (opencobra/COBRA.papers), a genome-scale metabolic model of Clostridioides difficile 630: 11 reactions and 19 genes.
The model file names no subsystems; reactions are grouped by the subsystem or pathway that their identifiers have in BiGG, VMH, KEGG or MetaCyc, so a group may be only a fragment of its pathway.

- L-ribulose-5-phosphate ⇌ D-Xylulose5-phosphate in the cytosol_0. L-ribulose-5-phosphate 4-epimerase (EC 5.1.3.4), encoded by araD [WP_009897453.1] or CDIF630_RS12665 or KNZ77_RS00515 [WP_004453954.1].
- ATP + D-Lyxulose ⇌ ADP + H+ + D-Xylulose5-phosphate in the cytosol_0. ATP:D-xylulose 5-phosphotransferase (EC 2.7.1.17), encoded by CDIF630_RS16780.
- ATP + D-Ribulose ⇌ ADP + H+ + D-Ribulose5-phosphate in the cytosol_0. ATP:D-ribulose 5-phosphotransferase (EC 2.7.1.16, 2.7.1.47), encoded by thiM [WP_011861269.1] or CDIF630_RS08950.
- L-Arabinose ⇌ L-Ribulose in the cytosol_0. L Arabinose aldose ketose isomerase (EC 5.3.1.4), encoded by CDIF630_RS13770.
- Xylose ⇌ D-Lyxulose in the cytosol_0. D xylose aldose ketose isomerase (EC 5.3.1.5), encoded by (CDIF630_RS16775 or xylA [WP_009898127.1]) or (WP_003435635.1 or CDIF630_RS17960).
- UTP + Glucose-1-phosphate ⇌ PPi + UDP-glucose in the cytosol_0. UTP:alpha-D-glucose-1-phosphate uridylyltransferase (EC 2.7.7.9), encoded by galU [WP_009892053.1] or CDIF630_RS14905 or CDIF630_RS19090 or galU [WP_009890959.1].
- H2O + 2 NAD + UDP-glucose ⇌ 2 NADH + 3 H+ + UDPglucuronate in the cytosol_0. UDP glucose NAD plus 6 oxidoreductase (EC 1.1.1.22), encoded by CDIF630_RS15220.
- H2O + 2,3-Dioxo-L-gulonate ⇌ CO2 + L-Xylonate in the cytosol_0. rxn03111 (EC 4.1.1.-), encoded by aspD [WP_004454813.1].
- L-ribulose-5-phosphate ⇌ L-Xylulose 5-phosphate in the cytosol_0. L-ribulose-5-phosphate 3-epimerase (EC 5.-.-.-, 5.1.3.1, 5.1.3.22), encoded by WP_011861970.1.
- D-Altronate → H2O + 2-keto-3-deoxygluconate in the cytosol_0. D altronate hydro lyase 2 dehydro 3 deoxy D gluconate forming (EC 4.2.1.7), encoded by WP_009891186.1 or CDIF630_RS15740.
- H2O + 2,3-Dioxo-L-gulonate ⇌ CO2 + L-Lyxonate in the cytosol_0. rxn03274 (EC 4.1.1.-), encoded by aspD [WP_004454813.1].

Subsystem: Pentose and glucuronate interconversions